A KEGG organism pathway
Organism: Enterococcus rotai (Prokaryotes > Bacteria > Bacilli > Enterococcus)
Projected from a reference pathway through KEGG orthologs, so not all of it need apply to this organism.
Only part of this genome's gene assignments is listed here.

## Reaction sequence 1 (genes listed for only part of it)
1. Tetrahydrofolate => 5,10-Methylenetetrahydrofolate. 5,10-Methylenetetrahydrofolate + Glycine + H2O <=> Tetrahydrofolate + L-Serine (R00945, EC 2.1.2.1). Catalysed by glycine hydroxymethyltransferase: glyA (ATZ35_15360).
2. 5,10-Methylenetetrahydrofolate <=> 5,10-Methenyltetrahydrofolate. Reaction R01220.
3. 5,10-Methenyltetrahydrofolate <=> 10-Formyltetrahydrofolate. Reaction R01655.
4. 10-Formyltetrahydrofolate => Tetrahydrofolate. Tetrahydrofolate + Formate + ATP <=> ADP + Orthophosphate + 10-Formyltetrahydrofolate (R00943, EC 6.3.4.3). Catalysed by formate--tetrahydrofolate ligase: ATZ35_08660.

## Further reactions
  (1R,6R)-6-Hydroxy-2-succinylcyclohexa-2,4-diene-1-carboxylate => 2-Succinylbenzoate. 2-Succinylbenzoate + H2O <=> (1R,6R)-6-Hydroxy-2-succinylcyclohexa-2,4-diene-1-carboxylate (R04031, EC 4.2.1.113). Catalysed by o-succinylbenzoate synthase: ATZ35_05125.
  3-Ketoglutaryl-[acp] methyl ester => 3-Hydroxyglutaryl-[acp] methyl ester. 3-Ketoglutaryl-[acp] methyl ester + NADPH + H+ <=> 3-Hydroxyglutaryl-[acp] methyl ester + NADP+ (R10116, EC 1.1.1.100). Catalysed by 3-oxoacyl-[acyl-carrier protein] reductase: ATZ35_01350.
  3-Ketopimeloyl-[acp] methyl ester => 3-Hydroxypimeloyl-[acp] methyl ester. 3-Ketopimeloyl-[acp] methyl ester + NADPH + H+ <=> 3-Hydroxypimeloyl-[acp] methyl ester + NADP+ (R10120, EC 1.1.1.100). Catalysed by 3-oxoacyl-[acyl-carrier protein] reductase: ATZ35_01350.
  Nicotinate D-ribonucleotide => Deamino-NAD+. ATP + Nicotinate D-ribonucleotide <=> Diphosphate + Deamino-NAD+ (R03005, EC 2.7.7.18). Catalysed by nicotinate-nucleotide adenylyltransferase: nadD (ATZ35_01295).
  D-Fructose 6-phosphate => D-Mannose 6-phosphate. D-Mannose 6-phosphate <=> D-Fructose 6-phosphate (R00772, EC 5.3.1.8). Catalysed by mannose-6-phosphate isomerase: ATZ35_15680.
  Pantetheine 4'-phosphate => Dephospho-CoA. ATP + Pantetheine 4'-phosphate <=> Diphosphate + Dephospho-CoA (R03035, EC 2.7.7.3). Catalysed by pantetheine-phosphate adenylyltransferase: coaD (ATZ35_14210).
  Thiamine => Thiamin diphosphate. ATP + Thiamine <=> AMP + Thiamin diphosphate (R00619, EC 2.7.6.2). Catalysed by thiamine pyrophosphokinase: ATZ35_04285.
  N-Carbamoyl-L-aspartate => (S)-Dihydroorotate. (S)-Dihydroorotate + H2O <=> N-Carbamoyl-L-aspartate (R01993, EC 3.5.2.3). Catalysed by dihydroorotase: ATZ35_12680.
  GTP => (8S)-3',8-Cyclo-7,8-dihydroguanosine 5'-triphosphate. GTP + S-Adenosyl-L-methionine + Reduced acceptor <=> (8S)-3',8-Cyclo-7,8-dihydroguanosine 5'-triphosphate + 5'-Deoxyadenosine + L-Methionine + Acceptor (R09394, EC 4.1.99.22). Catalysed by GTP 3',8-cyclase: ATZ35_10415.
  AMP => ADP. ATP + AMP <=> 2 ADP (R00127, EC 2.7.4.3). Catalysed by adenylate kinase: ATZ35_03120.
  UMP <=> UDP. ATP + UMP <=> ADP + UDP (R00158, EC 2.7.4.22). Catalysed by uridylate kinase: pyrH (ATZ35_13885).
  Pyridoxal <=> Pyridoxal phosphate. ATP + Pyridoxal <=> ADP + Pyridoxal phosphate (R00174, EC 2.7.1.35). Catalysed by pyridoxine kinase: ATZ35_14060.
  Pyridoxine <=> Pyridoxine phosphate. ATP + Pyridoxine <=> ADP + Pyridoxine phosphate (R01909, EC 2.7.1.35). Catalysed by pyridoxine kinase: ATZ35_14060.
  Octanoic acid => [Lipoyl-carrier protein E2]-N6-octanoyl-L-lysine. ATP + Octanoic acid + Lipoyl-carrier protein E2 <=> [Lipoyl-carrier protein E2]-N6-octanoyl-L-lysine + AMP + Diphosphate (R12429, EC 6.3.1.20). Catalysed by lipoate---protein ligase: ATZ35_00805.

This pathway is Biosynthesis of cofactors - Enterococcus rotai.
KEGG pathway erx01240
Class: Pathway map

## Modules complete in this genome
  Adenine ribonucleotide biosynthesis, IMP => ADP,ATP (M00049)
